Sphingolipid metabolism in Gardnerella vaginalis JCP8070
Subsystem of 1261065.4 (emmamglass/bacterialvaginosis_interactions), a genome-scale metabolic model of Gardnerella vaginalis JCP8070. It holds 6 reactions and 4 genes.
The model file names no subsystems; reactions are grouped by the subsystem or pathway that their identifiers have in BiGG, VMH, KEGG or MetaCyc, so a group may be only a fragment of its pathway.
Gene identifiers with a prefix, such as lrs:PX52LOC_03356, appear to be sequence matches in KEGG and can belong to other species.

- LacCer + H2O <=> alpha-D-Galactose + Glucocerebroside in the cytosol. R06099 (EC 3.2.1.23), encoded by lrs:PX52LOC_03356.
- Sulfatide + H2O <=> Sulfate + H+ + Cerebroside in the cytosol. Sulfatide sulfohydrolase (EC 3.1.6.1, 3.1.6.8), encoded by vir:X953_15095.
- Cerebroside + 5-acetamido-3,5-dideoxy-D-glycero-beta-D-galacto-non-2-ulopyranosonate <=> GM4 + H2O in the cytosol. Acylneuraminyl hydrolase (EC 3.2.1.18), encoded by bbi:BBIF_1734 or gvh:HMPREF9231_0063.
- L-Serine + H+ + Palmitoyl-CoA <=> 3-Dehydrosphinganine + CoA + CO2 in the cytosol. Palmitoyl-CoA:L-serine C-palmitoyltransferase (decarboxylating) (EC 2.3.1.50), no gene assigned.
- NADP + Sphinganine <=> NADPH + H+ + 3-Dehydrosphinganine in the cytosol. Sphinganine:NADP+ 3-oxidoreductase (EC 1.1.1.102), no gene assigned.
- Sphinganine + ATP <=> Sphinganine 1-phosphate + ADP + H+ in the cytosol. ATP:sphinganine 1-phosphotransferase (EC 2.7.1.91), no gene assigned.

Genes: lrs:PX52LOC_03356, bbi:BBIF_1734, gvh:HMPREF9231_0063, vir:X953_15095